Glycine, serine and threonine metabolism in Lactobacillus sp. UMNPBX14
Subsystem of Lactobacillus sp. UMNPBX14 (Tjmoutinho/Lactobacillus), a genome-scale metabolic model of Lactobacillus sp. UMNPBX14. It holds 15 reactions and 15 genes.
The model file names no subsystems; reactions are grouped by the subsystem or pathway that their identifiers have in BiGG, VMH, KEGG or MetaCyc, so a group may be only a fragment of its pathway.

- ATP + L-Aspartate <-> ADP + 4-Phospho-L-aspartate in the cytosol. ATP:L-aspartate 4-phosphotransferase (EC 2.7.2.4), encoded by 2042033_._3_._peg_._294 or 2042033_._3_._peg_._502.
- NADPH + H+ + 4-Phospho-L-aspartate -> NADP + Phosphate + L-Aspartate4-semialdehyde in the cytosol. L-Aspartate-4-semialdehyde:NADP+ oxidoreductase (phosphorylating) (EC 1.2.1.11), encoded by 2042033_._3_._peg_._287 or 2042033_._3_._peg_._287.
- NAD + L-Homoserine <-> NADH + H+ + L-Aspartate4-semialdehyde in the cytosol. L-Homoserine:NAD+ oxidoreductase (EC 1.1.1.3), encoded by 2042033_._3_._peg_._500 or 2042033_._3_._peg_._500.
- NADP + L-Homoserine <-> NADPH + H+ + L-Aspartate4-semialdehyde in the cytosol. L-Homoserine:NADP+ oxidoreductase (EC 1.1.1.3), encoded by 2042033_._3_._peg_._500 or 2042033_._3_._peg_._500.
- ATP + Glycerate <-> ADP + H+ + 3-Phosphoglycerate in the cytosol. ATP:(R)-glycerate 3-phosphotransferase (EC 2.7.1.31), encoded by 2042033_._3_._peg_._45 or 2042033_._3_._peg_._921.
- H2O + Glycine + 5-10-Methylenetetrahydrofolate <-> L-Serine + Tetrahydrofolate in the cytosol. 5,10-Methylenetetrahydrofolate:glycine hydroxymethyltransferase (EC 2.1.2.1), encoded by 2042033_._3_._peg_._1574.
- L-Serine -> NH3 + Pyruvate in the cytosol. L-serine ammonia-lyase (EC 4.2.1.13, 4.3.1.17, 4.3.1.19), encoded by 2042033_._3_._peg_._385 and 2042033_._3_._peg_._386.
- NADP + Glycerate <-> NADPH + H+ + Hydroxypyruvate in the cytosol. D-Glycerate:NADP+ 2-oxidoreductase (EC 1.1.1.79, 1.1.1.81), encoded by 2042033_._3_._peg_._994 or 2042033_._3_._peg_._994.
- NAD + Glycerate <-> NADH + H+ + Hydroxypyruvate in the cytosol. D-Glycerate:NAD+ 2-oxidoreductase (EC 1.1.1.26, 1.1.1.29, 1.1.1.81), encoded by 2042033_._3_._peg_._994 or 2042033_._3_._peg_._994 or 2042033_._3_._peg_._994.
- ATP + L-Homoserine <-> ADP + H+ + O-Phospho-L-homoserine in the cytosol. ATP:L-homoserine O-phosphotransferase (EC 2.7.1.39), encoded by 2042033_._3_._peg_._1516.
- H2O + O-Phospho-L-homoserine -> Phosphate + L-Threonine in the cytosol. O-phospho-L-homoserine phosphate-lyase (adding water;L-threonine-forming) (EC 4.2.3.1, 4.2.99.2), encoded by 2042033_._3_._peg_._501.
- NADP + Choline <-> NADPH + H+ + Betaine aldehyde in the cytosol. rxn12191 (EC 1.1.1.-, 1.1.1.1), encoded by 2042033_._3_._peg_._1309 or 2042033_._3_._peg_._1310 or 2042033_._3_._peg_._1549.
- NAD + Choline <-> NADH + H+ + Betaine aldehyde in the cytosol. choline dehydrogenase (EC 1.1.1.1), encoded by 2042033_._3_._peg_._1309 or 2042033_._3_._peg_._1310 or 2042033_._3_._peg_._1549.
- NAD + 1-Aminopropan-2-ol -> NADH + H+ + Aminoacetone in the cytosol. (R)-1-Aminopropan-2-ol:NAD+ oxidoreductase (EC 1.1.1.75), no gene assigned.
- H2O + O2 + Aminoacetone -> NH3 + H2O2 + 2-Oxopropanal in the cytosol. Aminoacetone:oxygen oxidoreductase(deaminating)(flavin-containing) (EC 1.4.3.21, 1.4.3.4), no gene assigned.